EMBL GEMs Dehalococcoides mccartyi CG5: genome-scale metabolic model of Dehalococcoides mccartyi CG5
Built automatically with CarveMe from the RefSeq genome (Machado et al. 2018, PMID 30192979).

The model has 790 reactions, 652 metabolites and 291 genes. Metabolites by compartment: cytosol 519, periplasm 71, extracellular space 62.
The model file names no subsystems; reactions are grouped by the subsystem or pathway that their identifiers have in BiGG, VMH, KEGG or MetaCyc, so a group may be only a fragment of its pathway.

Subsystems (reactions, genes):
- Cell Envelope Biosynthesis: 86, 9
- Cofactor and Prosthetic Group Biosynthesis: 73, 48
- Nucleotide Salvage Pathway: 65, 26
- Exchange and demand reactions: 65, 0
- Glycerophospholipid metabolism: 52, 9
- Transport, Inner Membrane: 51, 10
- Transport: 32, 15
- Alternate Carbon Metabolism: 27, 16
- Inorganic Ion Transport and Metabolism: 25, 10
- Arginine and proline metabolism: 22, 16
- Tyrosine, Tryptophan, and Phenylalanine Metabolism: 22, 24
- Purine and Pyrimidine Biosynthesis: 21, 20
- Transport, extracellular: 17, 4
- Transport, Outer Membrane Porin: 16, 0
- Valine, leucine, and isoleucine metabolism: 15, 11
- Threonine and Lysine Metabolism: 11, 9
- PHAs Metabolism: 10, 1
- Histidine metabolism: 10, 8
- Amino acids and related molecules: 10, 8
- Amino Acid Metabolism: 9, 5
- Cysteine Metabolism: 9, 9
- Membrane Lipid Metabolism: 8, 3
- Reactions with no subsystem: 8, 5
- Oxidative Phosphorylation: 8, 2
- Glycolysis / Gluconeogenesis: 8, 10
- Methionine Metabolism: 7, 5
- Folate Metabolism: 7, 5
- Glycine and Serine Metabolism: 5, 3
- Fatty Acid Metabolism: 5, 0
- Pentose phosphate pathway: 5, 4
- Citric Acid Cycle: 3, 5
- Riboflavin metabolism: 3, 2
- Vitamins and Cofactor Biosynthesis: 3, 3
- Pyruvate metabolism: 3, 1
- Lysine biosynthesis: 3, 1
- Nucleotide Metabolism: 3, 3
- Alanine and Aspartate Metabolism: 3, 4
- Transport, Outer Membrane: 3, 0
- Purine metabolism: 3, 1
- Fatty acid activation: 3, 2
- Energy Metabolism: 3, 6
- Glutamate metabolism: 3, 8
- Anaplerotic Reactions: 3, 3
- Murein Recycling: 2, 0
- Nucleotides and nucleic acids: 2, 1
- Tryptophan metabolism: 2, 3
- Aromatic Compound degradation: 2, 0
- Pyrimidine metabolism: 2, 1
- Folate biosynthesis: 2, 1
- Methylglyoxal Metabolism: 2, 2
- Biomass and maintenance functions: 2, 2
- Glycine, serine, alanine, and threonine metabolism: 2, 1
- Propanoate metabolism: 1, 1
- Nucleotides: 1, 1
- Purine metabolism (De novo): 1, 0
- Glycerolipid metabolism: 1, 1
- Fatty Acid Degradation: 1, 1
- Phosphate and sulfur: 1, 0
- Membrane bioenergetics: 1, 1
- Glyoxylate Metabolism: 1, 0
- Calvin cycle/Pentose phosphate pathway: 1, 0
- Butanoate metabolism: 1, 0
- Tyrosine metabolism: 1, 1
- Citrate cycle (TCA cycle): 1, 1
- Fructose and mannose metabolism: 1, 1
- Inositol phosphate metabolism: 1, 1
- 1 2 Propanediol Catabolism: 1, 0
- Wood Ljungadhl Pathway: 1, 0
- Nicotinate and nicotinamide metabolism: 1, 1
- TCA cycle: 1, 2
- Raffinose Metabolism: 1, 1
- Glycogen and sucrose metabolism: 1, 0
- Alanine, aspartate and glutamate metabolism: 1, 1
- Glyoxylate and dicarboxylate metabolism: 1, 1
- SUC transport: 1, 0
- Sulfur metabolism: 1, 0

Biomass reaction Biomass reaction: 0.000215957 10-Formyltetrahydrofolate + 0.497466 L-Alanine + 0.000215957 S-Adenosyl-L-methionine + 0.286451 L-Arginine + 0.233442 L-Asparagine + 0.233442 L-Aspartate + 52.4155 ATP + 0.00504062 Calcium + 0.00504062 Chloride + 0.000557809 Coenzyme A + 9.68419e-05 Co2+ + 0.129292 CTP + 0.000686609 Cu2+ + 0.0886878 L-Cysteine + 0.0253397 DATP + 0.0261638 DCTP + 0.0261638 DGTP + 0.0253397 DTTP + 0.000215957 Flavin adenine dinucleotide oxidized + 0.00650293 Fe2+ + 0.00756142 Fe3+ + 0.254849 L-Glutamine + 0.254849 L-Glutamate + 0.59329 Glycine + 0.208303 GTP + 47.0666 H2O + 0.0917461 L-Histidine + 0.281354 L-Isoleucine + 0.189029 Potassium + 0.436303 L-Leucine + 0.332324 L-Lysine + 0.148832 L-Methionine + 0.00840103 Magnesium + 0.000215957 5,10-Methylenetetrahydrofolate + 0.000669178 Mn2+ + 9.68419e-05 Menaquinol 8 + 0.00177318 Nicotinamide adenine dinucleotide + 0.000432883 Nicotinamide adenine dinucleotide phosphate + 0.179414 L-Phenylalanine + 0.214074 L-Proline + 0.000215957 Pyridoxal 5'-phosphate + 0.000215957 Riboflavin + 0.208977 L-Serine + 0.004201 Sulfate + 0.000215957 5,6,7,8-Tetrahydrofolate + 0.000215957 Thiamine diphosphate + 0.245675 L-Threonine + 0.0550478 L-Tryptophan + 0.133541 L-Tyrosine + 0.0968419 Undecaprenyl-diphospho-N-acetylmuramoyl-(N-acetylglucosamine)-L-ala-D-glu-meso-2,6-diaminopimeloyl-D-ala-D-ala + 0.139553 UTP + 0.409798 L-Valine + 0.000330231 Zinc => 52.2462 ADP + 52.2462 H+ + 52.242 Phosphate + 0.749462 Diphosphate